AGORA2 Salmonella enterica subsp enterica serovar Enteritidis str 596866 70: Heme synthesis
Organism: Salmonella enterica subsp enterica serovar Enteritidis str 596866 70
9 reactions and 8 genes.

reaction | equation | compartment | EC | gene rule | PMID
Ferrochelatase, Cytosol | Fe2+ + Protoporphyrin → 2 H+ + Protoheme | cytosol | - | SEEE6670_RS44910 | -
Heme O synthase | Farnesyl diphosphate + H2O + Protoheme → Heme O + Diphosphate | cytosol | 2.5.1.- | SEEE6670_RS45150 | -
glutamate-1-semialdehyde aminotransferase | L-Glutamate 1-semialdehyde ⇌ 5-Amino-4-oxopentanoate | cytosol | 5.4.3.8 | SEEE6670_RS37840 | -
Porphobilinogen Synthase | 2 5-Amino-4-oxopentanoate → 2 H2O + H+ + Porphobilinogen | cytosol | 4.2.1.24 | SEEE6670_RS45485 | -
Hydroxymethylbilane Synthase | H2O + 4 Porphobilinogen → Hydroxymethylbilane + 4 Ammonium | cytosol | 2.5.1.61, 4.3.1.8 | SEEE6670_RS24465 | -
Uroporphyrinogen-Iii Synthase | Hydroxymethylbilane → H2O + Uroporphyrinogen III | cytosol | 4.2.1.75 | SEEE6670_RS24460 | -
Uroporphyrinogen Decarboxylase (Uroporphyrinogen Iii) | 4 H+ + Uroporphyrinogen III → 4 CO2 + Coproporphyrinogen III | cytosol | 4.1.1.37 | SEEE6670_RS39530 | -
Coproporphyrinogen Oxidase (O2 Required) | Coproporphyrinogen III + 2 H+ + O2 → 2 CO2 + 2 H2O + Protoporphyrinogen IX | cytosol | 1.3.3.3 | SEEE6670_RS24160 | -
uroporphyrinogen decarboxylase (uroporphyrinogen I) | UroporphyrinogenI + 4 H+ → 4 CO2 + Coproporphyrinogen I | cytosol | 4.1.1.37 | SEEE6670_RS39530 | -

Genes: SEEE6670_RS24160, SEEE6670_RS44910, SEEE6670_RS37840, SEEE6670_RS45150, SEEE6670_RS24465, SEEE6670_RS45485, SEEE6670_RS24460, SEEE6670_RS39530